Inositol phosphate metabolism in Sulcia muelleri (strain CARI)
Subsystem of Path2Models BMID000000141803, a genome-scale metabolic model of Sulcia muelleri (strain CARI). It holds 1 reaction.
The model assigns no subsystems; reactions are grouped by the KEGG pathway of their KEGG reaction, so a group may be only a fragment of its pathway. Arrows are two-way because the pipeline did not curate directions.

reaction | equation | compartment | EC | gene rule | PMID
MNXR5115_i: D-glyceraldehyde-3-phosphate aldose-ketose-isomerase | glycerone phosphate <-> D-glyceraldehyde 3-phosphate | intracellular | 5.3.1.1 | - | -